Metabolic pathways - Alteromonas australica DE170 (part 1 of 7)
KEGG pathway aaus01100
Organism: Alteromonas australica DE170 (Prokaryotes > Bacteria > other Gammaproteobacteria > Alteromonas)
Projected from a reference pathway through KEGG orthologs, so not all of it need apply to this organism.
Class: Pathway map

Fatty acid biosynthesis, elongation (module M00083, complete in this genome):
1) Acetyl-[acyl-carrier protein] + Malonyl-[acyl-carrier protein] <=> Acetoacetyl-[acp]. Acetyl-[acyl-carrier protein] + Malonyl-[acyl-carrier protein] <=> Acetoacetyl-[acp] + CO2 + Acyl-carrier protein (R04355, EC 2.3.1.179, 2.3.1.41). Catalysed by 3-oxoacyl-[acyl-carrier-protein] synthase I: EP12_12635; 3-oxoacyl-[acyl-carrier-protein] synthase II: EP12_08750.
2) Acetoacetyl-[acp] <=> (3R)-3-Hydroxybutanoyl-[acyl-carrier protein]. (3R)-3-Hydroxybutanoyl-[acyl-carrier protein] + NADP+ <=> Acetoacetyl-[acp] + NADPH + H+ (R04533, EC 1.1.1.100). Catalysed by 3-oxoacyl-[acyl-carrier protein] reductase: EP12_05130, fabG (EP12_08740), EP12_16270.
3) (3R)-3-Hydroxybutanoyl-[acyl-carrier protein] <=> But-2-enoyl-[acyl-carrier protein]. (3R)-3-Hydroxybutanoyl-[acyl-carrier protein] <=> But-2-enoyl-[acyl-carrier protein] + H2O (R04428, EC 4.2.1.59). Catalysed by 3-hydroxyacyl-[acyl-carrier protein] dehydratase / trans-2-decenoyl-[acyl-carrier protein] isomerase: EP12_10745; 3-hydroxyacyl-[acyl-carrier-protein] dehydratase: EP12_04880.
4) But-2-enoyl-[acyl-carrier protein] <=> Butyryl-[acp]. Butyryl-[acp] + NAD+ <=> But-2-enoyl-[acyl-carrier protein] + NADH + H+ (R04429, EC 1.3.1.9). Catalysed by enoyl-[acyl-carrier protein] reductase / trans-2-enoyl-CoA reductase (NAD+): EP12_16965.
5) Butyryl-[acp] + Malonyl-[acyl-carrier protein] <=> 3-Oxohexanoyl-[acp]. Butyryl-[acp] + Malonyl-[acyl-carrier protein] <=> 3-Oxohexanoyl-[acp] + CO2 + Acyl-carrier protein (R04952, EC 2.3.1.179, 2.3.1.41). Catalysed by 3-oxoacyl-[acyl-carrier-protein] synthase I: EP12_12635; 3-oxoacyl-[acyl-carrier-protein] synthase II: EP12_08750.
6) 3-Oxohexanoyl-[acp] <=> (3R)-3-Hydroxyhexanoyl-[acyl-carrier protein]. (3R)-3-Hydroxyhexanoyl-[acyl-carrier protein] + NADP+ <=> 3-Oxohexanoyl-[acp] + NADPH + H+ (R04953, EC 1.1.1.100). Catalysed by 3-oxoacyl-[acyl-carrier protein] reductase: EP12_05130, fabG, EP12_16270.
7) (3R)-3-Hydroxyhexanoyl-[acyl-carrier protein] <=> trans-Hex-2-enoyl-[acp]. (3R)-3-Hydroxyhexanoyl-[acyl-carrier protein] <=> trans-Hex-2-enoyl-[acp] + H2O (R04954, EC 4.2.1.59). Catalysed by 3-hydroxyacyl-[acyl-carrier protein] dehydratase / trans-2-decenoyl-[acyl-carrier protein] isomerase: EP12_10745; 3-hydroxyacyl-[acyl-carrier-protein] dehydratase: EP12_04880.
8) trans-Hex-2-enoyl-[acp] <=> Hexanoyl-[acp]. Hexanoyl-[acp] + NAD+ <=> trans-Hex-2-enoyl-[acp] + NADH + H+ (R04955, EC 1.3.1.9). Catalysed by enoyl-[acyl-carrier protein] reductase / trans-2-enoyl-CoA reductase (NAD+): EP12_16965.
9) Hexanoyl-[acp] + Malonyl-[acyl-carrier protein] <=> 3-Oxooctanoyl-[acp]. Hexanoyl-[acp] + Malonyl-[acyl-carrier protein] <=> 3-Oxooctanoyl-[acp] + CO2 + Acyl-carrier protein (R04957, EC 2.3.1.179, 2.3.1.41). Catalysed by 3-oxoacyl-[acyl-carrier-protein] synthase I: EP12_12635; 3-oxoacyl-[acyl-carrier-protein] synthase II: EP12_08750.
10) 3-Oxooctanoyl-[acp] <=> (3R)-3-Hydroxyoctanoyl-[acyl-carrier protein]. (3R)-3-Hydroxyoctanoyl-[acyl-carrier protein] + NADP+ <=> 3-Oxooctanoyl-[acp] + NADPH + H+ (R04536, EC 1.1.1.100). Catalysed by 3-oxoacyl-[acyl-carrier protein] reductase: EP12_05130, fabG, EP12_16270.
11) (3R)-3-Hydroxyoctanoyl-[acyl-carrier protein] <=> trans-Oct-2-enoyl-[acp]. (3R)-3-Hydroxyoctanoyl-[acyl-carrier protein] <=> trans-Oct-2-enoyl-[acp] + H2O (R04537, EC 4.2.1.59). Catalysed by 3-hydroxyacyl-[acyl-carrier protein] dehydratase / trans-2-decenoyl-[acyl-carrier protein] isomerase: EP12_10745; 3-hydroxyacyl-[acyl-carrier-protein] dehydratase: EP12_04880.
12) trans-Oct-2-enoyl-[acp] <=> Octanoyl-[acp]. Octanoyl-[acp] + NAD+ <=> trans-Oct-2-enoyl-[acp] + NADH + H+ (R04958, EC 1.3.1.9). Catalysed by enoyl-[acyl-carrier protein] reductase / trans-2-enoyl-CoA reductase (NAD+): EP12_16965.
13) Octanoyl-[acp] + Malonyl-[acyl-carrier protein] <=> 3-Oxodecanoyl-[acp]. Octanoyl-[acp] + Malonyl-[acyl-carrier protein] <=> 3-Oxodecanoyl-[acp] + CO2 + Acyl-carrier protein (R04960, EC 2.3.1.179, 2.3.1.41). Catalysed by 3-oxoacyl-[acyl-carrier-protein] synthase I: EP12_12635; 3-oxoacyl-[acyl-carrier-protein] synthase II: EP12_08750.
14) 3-Oxodecanoyl-[acp] <=> (3R)-3-Hydroxydecanoyl-[acyl-carrier protein]. (3R)-3-Hydroxydecanoyl-[acyl-carrier protein] + NADP+ <=> 3-Oxodecanoyl-[acp] + NADPH (R04534, EC 1.1.1.100). Catalysed by 3-oxoacyl-[acyl-carrier protein] reductase: EP12_05130, fabG, EP12_16270.
15) (3R)-3-Hydroxydecanoyl-[acyl-carrier protein] <=> trans-Dec-2-enoyl-[acp]. (3R)-3-Hydroxydecanoyl-[acyl-carrier protein] <=> trans-Dec-2-enoyl-[acp] + H2O (R04535, EC 4.2.1.59). Catalysed by 3-hydroxyacyl-[acyl-carrier protein] dehydratase / trans-2-decenoyl-[acyl-carrier protein] isomerase: EP12_10745; 3-hydroxyacyl-[acyl-carrier-protein] dehydratase: EP12_04880.
16) trans-Dec-2-enoyl-[acp] <=> Decanoyl-[acp]. Decanoyl-[acp] + NAD+ <=> trans-Dec-2-enoyl-[acp] + NADH + H+ (R04961, EC 1.3.1.9). Catalysed by enoyl-[acyl-carrier protein] reductase / trans-2-enoyl-CoA reductase (NAD+): EP12_16965.
17) Decanoyl-[acp] + Malonyl-[acyl-carrier protein] <=> 3-Oxododecanoyl-[acp]. Decanoyl-[acp] + Malonyl-[acyl-carrier protein] <=> 3-Oxododecanoyl-[acp] + CO2 + Acyl-carrier protein (R04963, EC 2.3.1.179, 2.3.1.41). Catalysed by 3-oxoacyl-[acyl-carrier-protein] synthase I: EP12_12635; 3-oxoacyl-[acyl-carrier-protein] synthase II: EP12_08750.
18) 3-Oxododecanoyl-[acp] <=> (3R)-3-Hydroxydodecanoyl-[acyl-carrier protein]. (3R)-3-Hydroxydodecanoyl-[acyl-carrier protein] + NADP+ <=> 3-Oxododecanoyl-[acp] + NADPH + H+ (R04964, EC 1.1.1.100). Catalysed by 3-oxoacyl-[acyl-carrier protein] reductase: EP12_05130, fabG, EP12_16270.
19) (3R)-3-Hydroxydodecanoyl-[acyl-carrier protein] <=> trans-Dodec-2-enoyl-[acp]. (3R)-3-Hydroxydodecanoyl-[acyl-carrier protein] <=> trans-Dodec-2-enoyl-[acp] + H2O (R04965, EC 4.2.1.59). Catalysed by 3-hydroxyacyl-[acyl-carrier protein] dehydratase / trans-2-decenoyl-[acyl-carrier protein] isomerase: EP12_10745; 3-hydroxyacyl-[acyl-carrier-protein] dehydratase: EP12_04880.
20) trans-Dodec-2-enoyl-[acp] <=> Dodecanoyl-[acyl-carrier protein]. Dodecanoyl-[acyl-carrier protein] + NAD+ <=> trans-Dodec-2-enoyl-[acp] + NADH + H+ (R04724, EC 1.3.1.9). Catalysed by enoyl-[acyl-carrier protein] reductase / trans-2-enoyl-CoA reductase (NAD+): EP12_16965.
21) Dodecanoyl-[acyl-carrier protein] + Malonyl-[acyl-carrier protein] <=> 3-Oxotetradecanoyl-[acp]. Dodecanoyl-[acyl-carrier protein] + Malonyl-[acyl-carrier protein] <=> 3-Oxotetradecanoyl-[acp] + CO2 + Acyl-carrier protein (R04726, EC 2.3.1.179, 2.3.1.41). Catalysed by 3-oxoacyl-[acyl-carrier-protein] synthase I: EP12_12635; 3-oxoacyl-[acyl-carrier-protein] synthase II: EP12_08750.
22) 3-Oxotetradecanoyl-[acp] <=> (3R)-3-Hydroxytetradecanoyl-[acyl-carrier protein]. (3R)-3-Hydroxytetradecanoyl-[acyl-carrier protein] + NADP+ <=> 3-Oxotetradecanoyl-[acp] + NADPH + H+ (R04566, EC 1.1.1.100). Catalysed by 3-oxoacyl-[acyl-carrier protein] reductase: EP12_05130, fabG, EP12_16270.
23) (3R)-3-Hydroxytetradecanoyl-[acyl-carrier protein] <=> trans-Tetradec-2-enoyl-[acp]. (3R)-3-Hydroxytetradecanoyl-[acyl-carrier protein] <=> trans-Tetradec-2-enoyl-[acp] + H2O (R04568, EC 4.2.1.59). Catalysed by 3-hydroxyacyl-[acyl-carrier protein] dehydratase / trans-2-decenoyl-[acyl-carrier protein] isomerase: EP12_10745; 3-hydroxyacyl-[acyl-carrier-protein] dehydratase: EP12_04880.
24) trans-Tetradec-2-enoyl-[acp] <=> Tetradecanoyl-[acp]. Tetradecanoyl-[acp] + NAD+ <=> trans-Tetradec-2-enoyl-[acp] + NADH + H+ (R04966, EC 1.3.1.9). Catalysed by enoyl-[acyl-carrier protein] reductase / trans-2-enoyl-CoA reductase (NAD+): EP12_16965.
25) Tetradecanoyl-[acp] + Malonyl-[acyl-carrier protein] <=> 3-Oxohexadecanoyl-[acp]. Tetradecanoyl-[acp] + Malonyl-[acyl-carrier protein] <=> 3-Oxohexadecanoyl-[acp] + CO2 + Acyl-carrier protein (R04968, EC 2.3.1.179, 2.3.1.41). Catalysed by 3-oxoacyl-[acyl-carrier-protein] synthase I: EP12_12635; 3-oxoacyl-[acyl-carrier-protein] synthase II: EP12_08750.
26) 3-Oxohexadecanoyl-[acp] <=> (3R)-3-Hydroxypalmitoyl-[acyl-carrier protein]. (3R)-3-Hydroxypalmitoyl-[acyl-carrier protein] + NADP+ <=> 3-Oxohexadecanoyl-[acp] + NADPH + H+ (R04543, EC 1.1.1.100). Catalysed by 3-oxoacyl-[acyl-carrier protein] reductase: EP12_05130, fabG, EP12_16270.
27) (3R)-3-Hydroxypalmitoyl-[acyl-carrier protein] <=> trans-Hexadec-2-enoyl-[acp]. (3R)-3-Hydroxypalmitoyl-[acyl-carrier protein] <=> trans-Hexadec-2-enoyl-[acp] + H2O (R04544, EC 4.2.1.59). Catalysed by 3-hydroxyacyl-[acyl-carrier protein] dehydratase / trans-2-decenoyl-[acyl-carrier protein] isomerase: EP12_10745; 3-hydroxyacyl-[acyl-carrier-protein] dehydratase: EP12_04880.
28) trans-Hexadec-2-enoyl-[acp] <=> Hexadecanoyl-[acp]. Hexadecanoyl-[acp] + NAD+ <=> trans-Hexadec-2-enoyl-[acp] + NADH + H+ (R04969, EC 1.3.1.9). Catalysed by enoyl-[acyl-carrier protein] reductase / trans-2-enoyl-CoA reductase (NAD+): EP12_16965.

beta-Oxidation (module M00087, complete in this genome):
1) Palmitoyl-CoA <=> trans-Hexadec-2-enoyl-CoA. Palmitoyl-CoA + FAD <=> trans-Hexadec-2-enoyl-CoA + FADH2 (R01279, EC 1.3.8.7, 1.3.99.-). Catalysed by acyl-CoA dehydrogenase: EP12_00460, EP12_11810; acyl-CoA dehydrogenase: EP12_14015.
2) trans-Hexadec-2-enoyl-CoA <=> (S)-3-Hydroxyhexadecanoyl-CoA. (S)-3-Hydroxyhexadecanoyl-CoA <=> trans-Hexadec-2-enoyl-CoA + H2O (R04738, EC 4.2.1.17). Catalysed by 3-hydroxyacyl-CoA dehydrogenase / enoyl-CoA hydratase / 3-hydroxybutyryl-CoA epimerase: fadJ (EP12_06325); 3-hydroxyacyl-CoA dehydrogenase / enoyl-CoA hydratase / 3-hydroxybutyryl-CoA epimerase / enoyl-CoA isomerase: fadB (EP12_02960).
3) (S)-3-Hydroxyhexadecanoyl-CoA <=> 3-Oxopalmitoyl-CoA. (S)-3-Hydroxyhexadecanoyl-CoA + NAD+ <=> 3-Oxopalmitoyl-CoA + NADH + H+ (R04737, EC 1.1.1.35). Catalysed by 3-hydroxyacyl-CoA dehydrogenase / enoyl-CoA hydratase / 3-hydroxybutyryl-CoA epimerase: fadJ; 3-hydroxyacyl-CoA dehydrogenase / enoyl-CoA hydratase / 3-hydroxybutyryl-CoA epimerase / enoyl-CoA isomerase: fadB.
4) 3-Oxopalmitoyl-CoA <=> Tetradecanoyl-CoA + Acetyl-CoA. Tetradecanoyl-CoA + Acetyl-CoA <=> CoA + 3-Oxopalmitoyl-CoA (R03991, EC 2.3.1.16). Catalysed by acetyl-CoA acyltransferase: fadA (EP12_02955), EP12_06320.
5) Tetradecanoyl-CoA <=> trans-Tetradec-2-enoyl-CoA. Tetradecanoyl-CoA + FAD <=> trans-Tetradec-2-enoyl-CoA + FADH2 (R03990, EC 1.3.8.7, 1.3.99.-). Catalysed by acyl-CoA dehydrogenase: EP12_00460, EP12_11810; acyl-CoA dehydrogenase: EP12_14015.
6) trans-Tetradec-2-enoyl-CoA <=> (S)-3-Hydroxytetradecanoyl-CoA. (S)-3-Hydroxytetradecanoyl-CoA <=> trans-Tetradec-2-enoyl-CoA + H2O (R04740, EC 4.2.1.17). Catalysed by 3-hydroxyacyl-CoA dehydrogenase / enoyl-CoA hydratase / 3-hydroxybutyryl-CoA epimerase: fadJ; 3-hydroxyacyl-CoA dehydrogenase / enoyl-CoA hydratase / 3-hydroxybutyryl-CoA epimerase / enoyl-CoA isomerase: fadB.
7) (S)-3-Hydroxytetradecanoyl-CoA <=> 3-Oxotetradecanoyl-CoA. (S)-3-Hydroxytetradecanoyl-CoA + NAD+ <=> 3-Oxotetradecanoyl-CoA + NADH (R04739, EC 1.1.1.35). Catalysed by 3-hydroxyacyl-CoA dehydrogenase / enoyl-CoA hydratase / 3-hydroxybutyryl-CoA epimerase: fadJ; 3-hydroxyacyl-CoA dehydrogenase / enoyl-CoA hydratase / 3-hydroxybutyryl-CoA epimerase / enoyl-CoA isomerase: fadB.
8) 3-Oxotetradecanoyl-CoA <=> Lauroyl-CoA + Acetyl-CoA. Lauroyl-CoA + Acetyl-CoA <=> CoA + 3-Oxotetradecanoyl-CoA (R03858, EC 2.3.1.16). Catalysed by acetyl-CoA acyltransferase: fadA, EP12_06320.
9) Lauroyl-CoA <=> 2-trans-Dodecenoyl-CoA. Lauroyl-CoA + FAD <=> 2-trans-Dodecenoyl-CoA + FADH2 (R03857, EC 1.3.8.7, 1.3.99.-). Catalysed by acyl-CoA dehydrogenase: EP12_00460, EP12_11810; acyl-CoA dehydrogenase: EP12_14015.
10) 2-trans-Dodecenoyl-CoA <=> (S)-3-Hydroxydodecanoyl-CoA. (S)-3-Hydroxydodecanoyl-CoA <=> 2-trans-Dodecenoyl-CoA + H2O (R04170, EC 4.2.1.17). Catalysed by 3-hydroxyacyl-CoA dehydrogenase / enoyl-CoA hydratase / 3-hydroxybutyryl-CoA epimerase: fadJ; 3-hydroxyacyl-CoA dehydrogenase / enoyl-CoA hydratase / 3-hydroxybutyryl-CoA epimerase / enoyl-CoA isomerase: fadB.
11) (S)-3-Hydroxydodecanoyl-CoA <=> 3-Oxododecanoyl-CoA. (S)-3-Hydroxydodecanoyl-CoA + NAD+ <=> 3-Oxododecanoyl-CoA + NADH + H+ (R04741, EC 1.1.1.35). Catalysed by 3-hydroxyacyl-CoA dehydrogenase / enoyl-CoA hydratase / 3-hydroxybutyryl-CoA epimerase: fadJ; 3-hydroxyacyl-CoA dehydrogenase / enoyl-CoA hydratase / 3-hydroxybutyryl-CoA epimerase / enoyl-CoA isomerase: fadB.
12) 3-Oxododecanoyl-CoA <=> Decanoyl-CoA + Acetyl-CoA. Decanoyl-CoA + Acetyl-CoA <=> CoA + 3-Oxododecanoyl-CoA (R04742, EC 2.3.1.16). Catalysed by acetyl-CoA acyltransferase: fadA, EP12_06320.
13) Decanoyl-CoA <=> trans-Dec-2-enoyl-CoA. Decanoyl-CoA + FAD <=> trans-Dec-2-enoyl-CoA + FADH2 (R04754, EC 1.3.8.7, 1.3.99.-). Catalysed by acyl-CoA dehydrogenase: EP12_00460, EP12_11810; acyl-CoA dehydrogenase: EP12_14015.
14) trans-Dec-2-enoyl-CoA <=> (S)-Hydroxydecanoyl-CoA. (S)-Hydroxydecanoyl-CoA <=> trans-Dec-2-enoyl-CoA + H2O (R04744, EC 4.2.1.17). Catalysed by 3-hydroxyacyl-CoA dehydrogenase / enoyl-CoA hydratase / 3-hydroxybutyryl-CoA epimerase: fadJ; 3-hydroxyacyl-CoA dehydrogenase / enoyl-CoA hydratase / 3-hydroxybutyryl-CoA epimerase / enoyl-CoA isomerase: fadB.
15) (S)-Hydroxydecanoyl-CoA <=> 3-Oxodecanoyl-CoA. Reaction R04743. No gene is listed for this step.
16) 3-Oxodecanoyl-CoA <=> Octanoyl-CoA + Acetyl-CoA. Octanoyl-CoA + Acetyl-CoA <=> CoA + 3-Oxodecanoyl-CoA (R03778, EC 2.3.1.16). Catalysed by acetyl-CoA acyltransferase: fadA, EP12_06320.
17) Octanoyl-CoA <=> trans-Oct-2-enoyl-CoA. Octanoyl-CoA + FAD <=> trans-Oct-2-enoyl-CoA + FADH2 (R03777, EC 1.3.8.7, 1.3.99.-). Catalysed by acyl-CoA dehydrogenase: EP12_00460, EP12_11810; acyl-CoA dehydrogenase: EP12_14015.
18) trans-Oct-2-enoyl-CoA <=> (S)-3-Hydroxyoctanoyl-CoA. (S)-3-Hydroxyoctanoyl-CoA <=> trans-Oct-2-enoyl-CoA + H2O (R04746, EC 4.2.1.17). Catalysed by 3-hydroxyacyl-CoA dehydrogenase / enoyl-CoA hydratase / 3-hydroxybutyryl-CoA epimerase: fadJ; 3-hydroxyacyl-CoA dehydrogenase / enoyl-CoA hydratase / 3-hydroxybutyryl-CoA epimerase / enoyl-CoA isomerase: fadB.
19) (S)-3-Hydroxyoctanoyl-CoA <=> 3-Oxooctanoyl-CoA. (S)-3-Hydroxyoctanoyl-CoA + NAD+ <=> 3-Oxooctanoyl-CoA + NADH + H+ (R04745, EC 1.1.1.35). Catalysed by 3-hydroxyacyl-CoA dehydrogenase / enoyl-CoA hydratase / 3-hydroxybutyryl-CoA epimerase: fadJ; 3-hydroxyacyl-CoA dehydrogenase / enoyl-CoA hydratase / 3-hydroxybutyryl-CoA epimerase / enoyl-CoA isomerase: fadB.
20) 3-Oxooctanoyl-CoA <=> Hexanoyl-CoA + Acetyl-CoA. Hexanoyl-CoA + Acetyl-CoA <=> CoA + 3-Oxooctanoyl-CoA (R04747, EC 2.3.1.16). Catalysed by acetyl-CoA acyltransferase: fadA, EP12_06320.
21) Hexanoyl-CoA <=> trans-Hex-2-enoyl-CoA. Hexanoyl-CoA + FAD <=> trans-Hex-2-enoyl-CoA + FADH2 (R04751, EC 1.3.8.7, 1.3.99.-). Catalysed by acyl-CoA dehydrogenase: EP12_00460, EP12_11810; acyl-CoA dehydrogenase: EP12_14015.
22) trans-Hex-2-enoyl-CoA <=> (S)-Hydroxyhexanoyl-CoA. (S)-Hydroxyhexanoyl-CoA <=> trans-Hex-2-enoyl-CoA + H2O (R04749, EC 4.2.1.17). Catalysed by 3-hydroxyacyl-CoA dehydrogenase / enoyl-CoA hydratase / 3-hydroxybutyryl-CoA epimerase: fadJ; 3-hydroxyacyl-CoA dehydrogenase / enoyl-CoA hydratase / 3-hydroxybutyryl-CoA epimerase / enoyl-CoA isomerase: fadB.
23) (S)-Hydroxyhexanoyl-CoA <=> 3-Oxohexanoyl-CoA. (S)-Hydroxyhexanoyl-CoA + NAD+ <=> 3-Oxohexanoyl-CoA + NADH + H+ (R04748, EC 1.1.1.35). Catalysed by 3-hydroxyacyl-CoA dehydrogenase / enoyl-CoA hydratase / 3-hydroxybutyryl-CoA epimerase: fadJ; 3-hydroxyacyl-CoA dehydrogenase / enoyl-CoA hydratase / 3-hydroxybutyryl-CoA epimerase / enoyl-CoA isomerase: fadB.
24) 3-Oxohexanoyl-CoA <=> Butanoyl-CoA + Acetyl-CoA. Acetyl-CoA + Butanoyl-CoA <=> CoA + 3-Oxohexanoyl-CoA (R01177, EC 2.3.1.16, 2.3.1.9). Catalysed by acetyl-CoA C-acetyltransferase: EP12_08515; acetyl-CoA acyltransferase: fadA, EP12_06320.
25) Butanoyl-CoA <=> Crotonoyl-CoA. Butanoyl-CoA + FAD <=> FADH2 + Crotonoyl-CoA (R01175, EC 1.3.8.7, 1.3.99.-). Catalysed by acyl-CoA dehydrogenase: EP12_00460, EP12_11810; acyl-CoA dehydrogenase: EP12_14015.
26) Crotonoyl-CoA <=> (S)-3-Hydroxybutanoyl-CoA. (S)-3-Hydroxybutanoyl-CoA <=> Crotonoyl-CoA + H2O (R03026, EC 4.2.1.17). Catalysed by 3-hydroxyacyl-CoA dehydrogenase / enoyl-CoA hydratase / 3-hydroxybutyryl-CoA epimerase: fadJ; 3-hydroxyacyl-CoA dehydrogenase / enoyl-CoA hydratase / 3-hydroxybutyryl-CoA epimerase / enoyl-CoA isomerase: fadB.
27) (S)-3-Hydroxybutanoyl-CoA <=> Acetoacetyl-CoA. (S)-3-Hydroxybutanoyl-CoA + NAD+ <=> Acetoacetyl-CoA + NADH + H+ (R01975, EC 1.1.1.35). Catalysed by 3-hydroxyacyl-CoA dehydrogenase / enoyl-CoA hydratase / 3-hydroxybutyryl-CoA epimerase: fadJ; 3-hydroxyacyl-CoA dehydrogenase / enoyl-CoA hydratase / 3-hydroxybutyryl-CoA epimerase / enoyl-CoA isomerase: fadB.
28) Acetoacetyl-CoA <=> Acetyl-CoA. 2 Acetyl-CoA <=> CoA + Acetoacetyl-CoA (R00238, EC 2.3.1.16, 2.3.1.9). Catalysed by acetyl-CoA C-acetyltransferase: EP12_08515; acetyl-CoA acyltransferase: fadA, EP12_06320.

Tetrahydrofolate biosynthesis, GTP => THF (module M00126, complete in this genome):
1) GTP <=> Formamidopyrimidine nucleoside triphosphate. GTP + H2O <=> Formamidopyrimidine nucleoside triphosphate (R00428, EC 3.5.4.16). Catalysed by GTP cyclohydrolase IA: folE (EP12_18120).
2) Formamidopyrimidine nucleoside triphosphate <=> 2,5-Diaminopyrimidine nucleoside triphosphate. Formamidopyrimidine nucleoside triphosphate + H2O <=> 2,5-Diaminopyrimidine nucleoside triphosphate + Formate (R05046, EC 3.5.4.16). Catalysed by GTP cyclohydrolase IA: folE.
3) 2,5-Diaminopyrimidine nucleoside triphosphate <=> 2,5-Diamino-6-(5'-triphosphoryl-3',4'-trihydroxy-2'-oxopentyl)-amino-4-oxopyrimidine (R05048, EC 3.5.4.16). Catalysed by GTP cyclohydrolase IA: folE.
4) 2,5-Diamino-6-(5'-triphosphoryl-3',4'-trihydroxy-2'-oxopentyl)-amino-4-oxopyrimidine <=> 7,8-Dihydroneopterin 3'-triphosphate. 7,8-Dihydroneopterin 3'-triphosphate + H2O <=> 2,5-Diamino-6-(5'-triphosphoryl-3',4'-trihydroxy-2'-oxopentyl)-amino-4-oxopyrimidine (R04639, EC 3.5.4.16). Catalysed by GTP cyclohydrolase IA: folE.
5) 7,8-Dihydroneopterin 3'-triphosphate <=> Dihydroneopterin phosphate. 7,8-Dihydroneopterin 3'-triphosphate + H2O <=> Dihydroneopterin phosphate + Diphosphate (R04638, EC 3.6.1.67). Catalysed by dihydroneopterin triphosphate diphosphatase: EP12_06560.
6) Dihydroneopterin phosphate <=> 7,8-Dihydroneopterin. Reaction R04621. No gene is listed for this step.
  Alternative to steps 5-6: 7,8-Dihydroneopterin 3'-triphosphate <=> 7,8-Dihydroneopterin. 7,8-Dihydroneopterin 3'-triphosphate + 3 H2O <=> 7,8-Dihydroneopterin + 3 Orthophosphate (R04620, EC 3.1.3.1). Catalysed by alkaline phosphatase: EP12_12535, EP12_12540, EP12_13750; alkaline phosphatase D: EP12_17515.
7) 7,8-Dihydroneopterin <=> 6-(Hydroxymethyl)-7,8-dihydropterin. 7,8-Dihydroneopterin <=> Glycolaldehyde + 6-(Hydroxymethyl)-7,8-dihydropterin (R03504, EC 4.1.2.25). Catalysed by 7,8-dihydroneopterin aldolase/epimerase/oxygenase: EP12_03560.
8) 6-(Hydroxymethyl)-7,8-dihydropterin <=> 6-Hydroxymethyl-7,8-dihydropterin diphosphate. ATP + 6-(Hydroxymethyl)-7,8-dihydropterin <=> AMP + 6-Hydroxymethyl-7,8-dihydropterin diphosphate (R03503, EC 2.7.6.3). Catalysed by 2-amino-4-hydroxy-6-hydroxymethyldihydropteridine diphosphokinase: EP12_03565, EP12_17860.
9) From the product of step 7: 6-(Hydroxymethyl)-7,8-dihydropterin <=> Dihydropteroate. 6-(Hydroxymethyl)-7,8-dihydropterin + 4-Aminobenzoate <=> Dihydropteroate + H2O (R03066, EC 2.5.1.15). Catalysed by dihydropteroate synthase: folP (EP12_09390).
10) From the product of step 8: 6-Hydroxymethyl-7,8-dihydropterin diphosphate <=> Dihydropteroate. 6-Hydroxymethyl-7,8-dihydropterin diphosphate + 4-Aminobenzoate <=> Diphosphate + Dihydropteroate (R03067, EC 2.5.1.15). Catalysed by dihydropteroate synthase: folP.
11) Dihydropteroate <=> Dihydrofolate. ATP + Dihydropteroate + L-Glutamate <=> ADP + Orthophosphate + Dihydrofolate (R02237, EC 6.3.2.12, 6.3.2.17). Catalysed by dihydrofolate synthase / folylpolyglutamate synthase: EP12_12600.
12) Dihydrofolate <=> Tetrahydrofolate. Tetrahydrofolate + NAD+ <=> Dihydrofolate + NADH + H+ (R00936, EC 1.5.1.3). Catalysed by dihydrofolate reductase: EP12_03030. Alternatively: Tetrahydrofolate + NADP+ <=> Dihydrofolate + NADPH + H+ (R00939, EC 1.5.1.3). Catalysed by dihydrofolate reductase: EP12_03030.

Citrate cycle (TCA cycle, Krebs cycle) (module M00009, complete in this genome):
1) Acetyl-CoA + Oxaloacetate <=> Citrate. Citrate + CoA <=> Acetyl-CoA + H2O + Oxaloacetate (R00351, EC 2.3.3.1, 2.3.3.5). Catalysed by citrate synthase: gltA (EP12_09705); 2-methylcitrate synthase: EP12_15475.
2) Citrate <=> Isocitrate. Citrate <=> cis-Aconitate + H2O (R01325, EC 4.2.1.3). Catalysed by aconitate hydratase: acnA (EP12_02030); aconitate hydratase 2 / 2-methylisocitrate dehydratase: EP12_03700, EP12_03715. Then: Isocitrate <=> cis-Aconitate + H2O (R01900, EC 4.2.1.3). Catalysed by aconitate hydratase: acnA; aconitate hydratase 2 / 2-methylisocitrate dehydratase: EP12_03700, EP12_03715. Alternatively: Citrate <=> Isocitrate (R01324, EC 4.2.1.3). Catalysed by aconitate hydratase: acnA; aconitate hydratase 2 / 2-methylisocitrate dehydratase: EP12_03700, EP12_03715.
3) Isocitrate <=> 2-Oxoglutarate. Isocitrate + NADP+ <=> Oxalosuccinate + NADPH + H+ (R01899, EC 1.1.1.42). Catalysed by isocitrate dehydrogenase: EP12_09220. Then: Oxalosuccinate <=> 2-Oxoglutarate + CO2 (R00268, EC 1.1.1.42). Catalysed by isocitrate dehydrogenase: EP12_09220. Alternatively: Isocitrate + NADP+ <=> 2-Oxoglutarate + CO2 + NADPH + H+ (R00267, EC 1.1.1.42). Catalysed by isocitrate dehydrogenase: EP12_09220. Alternatively: Isocitrate + NAD+ <=> 2-Oxoglutarate + CO2 + NADH + H+ (R00709, EC 1.1.1.41). Catalysed by isocitrate dehydrogenase (NAD+): EP12_04695.
4) 2-Oxoglutarate + Enzyme N6-(lipoyl)lysine => [Dihydrolipoyllysine-residue succinyltransferase] S-succinyldihydrolipoyllysine. 2-Oxoglutarate + Thiamin diphosphate <=> 3-Carboxy-1-hydroxypropyl-ThPP + CO2 (R00621, EC 1.2.4.2). Catalysed by 2-oxoglutarate dehydrogenase E1 component: EP12_09730. Then: 3-Carboxy-1-hydroxypropyl-ThPP + Enzyme N6-(lipoyl)lysine <=> [Dihydrolipoyllysine-residue succinyltransferase] S-succinyldihydrolipoyllysine + Thiamin diphosphate (R03316, EC 1.2.4.2). Catalysed by 2-oxoglutarate dehydrogenase E1 component: EP12_09730. Alternatively: 2-Oxoglutarate + Enzyme N6-(lipoyl)lysine <=> [Dihydrolipoyllysine-residue succinyltransferase] S-succinyldihydrolipoyllysine + CO2 (R01700, EC 1.2.4.2). Catalysed by 2-oxoglutarate dehydrogenase E1 component: EP12_09730.
5) [Dihydrolipoyllysine-residue succinyltransferase] S-succinyldihydrolipoyllysine => Succinyl-CoA + Enzyme N6-(dihydrolipoyl)lysine. Succinyl-CoA + Enzyme N6-(dihydrolipoyl)lysine <=> CoA + [Dihydrolipoyllysine-residue succinyltransferase] S-succinyldihydrolipoyllysine (R02570, EC 2.3.1.61). Catalysed by 2-oxoglutarate dehydrogenase E2 component (dihydrolipoamide succinyltransferase): EP12_09735.
6) Enzyme N6-(dihydrolipoyl)lysine <=> Enzyme N6-(lipoyl)lysine. Enzyme N6-(dihydrolipoyl)lysine + NAD+ <=> Enzyme N6-(lipoyl)lysine + NADH + H+ (R07618, EC 1.8.1.4). Catalysed by dihydrolipoyl dehydrogenase: EP12_14860.
7) Succinyl-CoA <=> Succinate. ATP + Succinate + CoA <=> ADP + Orthophosphate + Succinyl-CoA (R00405, EC 6.2.1.5). Catalysed by succinyl-CoA synthetase alpha subunit: EP12_09745; succinyl-CoA synthetase beta subunit: sucC (EP12_09740).
8) Succinate <=> Fumarate. Quinone + Succinate <=> Hydroquinone + Fumarate (R02164, EC 1.3.5.1). Catalysed by succinate dehydrogenase flavoprotein subunit: sdhA (EP12_09720); succinate dehydrogenase iron-sulfur subunit: sdhB (EP12_09725); succinate dehydrogenase cytochrome b subunit: EP12_09710; succinate dehydrogenase membrane anchor subunit: sdhD (EP12_09715).
9) Fumarate <=> (S)-Malate. (S)-Malate <=> Fumarate + H2O (R01082, EC 4.2.1.2). Catalysed by fumarate hydratase, class I: EP12_10160; fumarate hydratase, class II: aspA (EP12_15765).
10) (S)-Malate <=> Oxaloacetate. (S)-Malate + NAD+ <=> Oxaloacetate + NADH + H+ (R00342, EC 1.1.1.37). Catalysed by malate dehydrogenase: EP12_16995.

Glycolysis (Embden-Meyerhof pathway), glucose => pyruvate (module M00001, complete in this genome):
1) alpha-D-Glucose <=> alpha-D-Glucose 6-phosphate. ATP + alpha-D-Glucose <=> ADP + alpha-D-Glucose 6-phosphate (R01786, EC 2.7.1.2). Catalysed by glucokinase: glk (EP12_12175).
2) alpha-D-Glucose 6-phosphate <=> D-Fructose 6-phosphate (R13199, EC 5.3.1.9). Catalysed by glucose-6-phosphate isomerase: EP12_15300.
3) D-Fructose 6-phosphate <=> D-Fructose 1,6-bisphosphate. ATP + D-Fructose 6-phosphate <=> ADP + D-Fructose 1,6-bisphosphate (R00756, EC 2.7.1.11). Catalysed by 6-phosphofructokinase 1: EP12_09950.
4) D-Fructose 1,6-bisphosphate <=> Glycerone phosphate + D-Glyceraldehyde 3-phosphate (R01068, EC 4.1.2.13). Catalysed by fructose-bisphosphate aldolase, class I: EP12_04140, EP12_15915.
5) Glycerone phosphate <=> D-Glyceraldehyde 3-phosphate. D-Glyceraldehyde 3-phosphate <=> Glycerone phosphate (R01015, EC 5.3.1.1). Catalysed by triosephosphate isomerase (TIM): EP12_09400, EP12_15960.
6) D-Glyceraldehyde 3-phosphate <=> 3-Phospho-D-glyceroyl phosphate. D-Glyceraldehyde 3-phosphate + Orthophosphate + NAD+ <=> 3-Phospho-D-glyceroyl phosphate + NADH + H+ (R01061, EC 1.2.1.12). Catalysed by glyceraldehyde 3-phosphate dehydrogenase (phosphorylating): EP12_12120.
7) 3-Phospho-D-glyceroyl phosphate <=> 3-Phospho-D-glycerate. ATP + 3-Phospho-D-glycerate <=> ADP + 3-Phospho-D-glyceroyl phosphate (R01512, EC 2.7.2.3). Catalysed by phosphoglycerate kinase: EP12_04135.
8) 3-Phospho-D-glycerate <=> 2-Phospho-D-glycerate. 2-Phospho-D-glycerate <=> 3-Phospho-D-glycerate (R01518, EC 5.4.2.11). Catalysed by 2,3-bisphosphoglycerate-dependent phosphoglycerate mutase: gpmA (EP12_02025).
9) 2-Phospho-D-glycerate <=> Phosphoenolpyruvate. 2-Phospho-D-glycerate <=> Phosphoenolpyruvate + H2O (R00658, EC 4.2.1.11). Catalysed by enolase 1/2/3: eno (EP12_04525).
10) Phosphoenolpyruvate <=> Pyruvate. ATP + Pyruvate <=> ADP + Phosphoenolpyruvate (R00200, EC 2.7.1.40). Catalysed by pyruvate kinase: EP12_12200.

Riboflavin biosynthesis, plants and bacteria, GTP => riboflavin/FMN/FAD (module M00125, complete in this genome):
1) GTP <=> 2,5-Diamino-6-(5-phospho-D-ribosylamino)pyrimidin-4(3H)-one. GTP + 4 H2O <=> Formate + 2,5-Diamino-6-(5-phospho-D-ribosylamino)pyrimidin-4(3H)-one + 2 Orthophosphate (R00425, EC 3.5.4.25). Catalysed by GTP cyclohydrolase II: EP12_00930; 3,4-dihydroxy 2-butanone 4-phosphate synthase / GTP cyclohydrolase II: EP12_13175.
2) 2,5-Diamino-6-(5-phospho-D-ribosylamino)pyrimidin-4(3H)-one <=> 5-Amino-6-(5'-phosphoribosylamino)uracil. 2,5-Diamino-6-(5-phospho-D-ribosylamino)pyrimidin-4(3H)-one + H2O <=> 5-Amino-6-(5'-phosphoribosylamino)uracil + Ammonia (R03459, EC 3.5.4.26). Catalysed by diaminohydroxyphosphoribosylaminopyrimidine deaminase / 5-amino-6-(5-phosphoribosylamino)uracil reductase: ribD (EP12_13185).
3) 5-Amino-6-(5'-phosphoribosylamino)uracil <=> 5-Amino-6-(5'-phospho-D-ribitylamino)uracil. 5-Amino-6-(5'-phospho-D-ribitylamino)uracil + NADP+ <=> 5-Amino-6-(5'-phosphoribosylamino)uracil + NADPH + H+ (R03458, EC 1.1.1.193). Catalysed by diaminohydroxyphosphoribosylaminopyrimidine deaminase / 5-amino-6-(5-phosphoribosylamino)uracil reductase: ribD.
4) 5-Amino-6-(5'-phospho-D-ribitylamino)uracil <=> 5-Amino-6-(1-D-ribitylamino)uracil. 5-Amino-6-(5'-phospho-D-ribitylamino)uracil + H2O <=> 5-Amino-6-(1-D-ribitylamino)uracil + Orthophosphate (R07280, EC 3.1.3.104). Catalysed by FMN hydrolase / 5-amino-6-(5-phospho-D-ribitylamino)uracil phosphatase: EP12_00985.
5) New starting compound: D-Ribulose 5-phosphate <=> L-3,4-Dihydroxybutan-2-one 4-phosphate. D-Ribulose 5-phosphate <=> L-3,4-Dihydroxybutan-2-one 4-phosphate + Formate (R07281, EC 4.1.99.12). Catalysed by 3,4-dihydroxy 2-butanone 4-phosphate synthase / GTP cyclohydrolase II: EP12_13175.
6) 5-Amino-6-(1-D-ribitylamino)uracil + L-3,4-Dihydroxybutan-2-one 4-phosphate <=> 6,7-Dimethyl-8-(D-ribityl)lumazine. 5-Amino-6-(1-D-ribitylamino)uracil + L-3,4-Dihydroxybutan-2-one 4-phosphate <=> 6,7-Dimethyl-8-(D-ribityl)lumazine + 2 H2O + Orthophosphate (R04457, EC 2.5.1.78). Catalysed by 6,7-dimethyl-8-ribityllumazine synthase: ribH (EP12_13170).
7) 6,7-Dimethyl-8-(D-ribityl)lumazine <=> Riboflavin. 2 6,7-Dimethyl-8-(D-ribityl)lumazine <=> Riboflavin + 5-Amino-6-(1-D-ribitylamino)uracil (R00066, EC 2.5.1.9). Catalysed by riboflavin synthase: EP12_13180.
8) Riboflavin <=> FMN. ATP + Riboflavin <=> ADP + FMN (R00549, EC 2.7.1.26). Catalysed by riboflavin kinase / FMN adenylyltransferase: EP12_13400.
9) FMN <=> FAD. ATP + FMN <=> Diphosphate + FAD (R00161, EC 2.7.7.2). Catalysed by riboflavin kinase / FMN adenylyltransferase: EP12_13400.

Leucine degradation, leucine => acetoacetate + acetyl-CoA (module M00036, complete in this genome):
1) L-Leucine <=> 4-Methyl-2-oxopentanoate. L-Leucine + 2-Oxoglutarate <=> 4-Methyl-2-oxopentanoate + L-Glutamate (R01090, EC 2.6.1.42). Catalysed by branched-chain amino acid aminotransferase: EP12_18895.
2) 4-Methyl-2-oxopentanoate + Enzyme N6-(lipoyl)lysine => [Dihydrolipoyllysine-residue (2-methylpropanoyl)transferase] S-(3-methylbutanoyl)dihydrolipoyllysine. 4-Methyl-2-oxopentanoate + Thiamin diphosphate <=> 3-Methyl-1-hydroxybutyl-ThPP + CO2 (R07601, EC 1.2.4.4). Catalysed by 2-oxoisovalerate dehydrogenase E1 component subunit alpha: EP12_10195; 2-oxoisovalerate dehydrogenase E1 component subunit beta: EP12_10200. Then: 3-Methyl-1-hydroxybutyl-ThPP + Enzyme N6-(lipoyl)lysine <=> [Dihydrolipoyllysine-residue (2-methylpropanoyl)transferase] S-(3-methylbutanoyl)dihydrolipoyllysine + Thiamin diphosphate (R07602, EC 1.2.4.4). Catalysed by 2-oxoisovalerate dehydrogenase E1 component subunit alpha: EP12_10195; 2-oxoisovalerate dehydrogenase E1 component subunit beta: EP12_10200.
3) [Dihydrolipoyllysine-residue (2-methylpropanoyl)transferase] S-(3-methylbutanoyl)dihydrolipoyllysine <=> 3-Methylbutanoyl-CoA + Enzyme N6-(dihydrolipoyl)lysine. 3-Methylbutanoyl-CoA + Enzyme N6-(dihydrolipoyl)lysine <=> CoA + [Dihydrolipoyllysine-residue (2-methylpropanoyl)transferase] S-(3-methylbutanoyl)dihydrolipoyllysine (R04097, EC 2.3.1.168). Catalysed by 2-oxoisovalerate dehydrogenase E2 component (dihydrolipoyl transacylase): EP12_10205.
4) Enzyme N6-(dihydrolipoyl)lysine <=> Enzyme N6-(lipoyl)lysine. Reaction R07618 (EP12_14860), as in step 6 of module M00009.
5) From the product of step 3: 3-Methylbutanoyl-CoA <=> 3-Methylcrotonyl-CoA. 3-Methylbutanoyl-CoA + FAD <=> 3-Methylcrotonyl-CoA + FADH2 (R04095, EC 1.3.8.7). Catalysed by acyl-CoA dehydrogenase: EP12_00460, EP12_11810.
6) 3-Methylcrotonyl-CoA <=> 3-Methylglutaconyl-CoA. ATP + 3-Methylcrotonyl-CoA + HCO3- <=> ADP + Orthophosphate + 3-Methylglutaconyl-CoA (R04138, EC 6.4.1.4). Catalysed by 3-methylcrotonyl-CoA carboxylase alpha subunit: EP12_08490; 3-methylcrotonyl-CoA carboxylase beta subunit: EP12_08500.
7) 3-Methylglutaconyl-CoA <=> (S)-3-Hydroxy-3-methylglutaryl-CoA. (S)-3-Hydroxy-3-methylglutaryl-CoA <=> 3-Methylglutaconyl-CoA + H2O (R02085, EC 4.2.1.18). Catalysed by methylglutaconyl-CoA hydratase: EP12_08495.
